AGORA2 Prevotella buccalis ATCC 35310: Reactions with no subsystem
Organism: Prevotella buccalis ATCC 35310
1 reaction.

1. bio1
   0.0030965 10-Formyltetrahydrofolate + 0.0030965 2-Demethylmenaquinone 8 + 0.0030965 5-Methyltetrahydrofolate + 0.0030965 acyl carrier protein + 0.025011 Peptidoglycan polymer (n subunits) + 0.0030965 Adenosylcobalamin + 0.42793 L-alanine + 0.0030965 S-Adenosyl-L-methionine + 0.2467 L-arginine + 0.20083 L-asparagine + 0.20083 L-aspartate + 40.1102 ATP + 0.0030965 calcium(2+) + 0.0030965 Chloride + 0.010648 cardiolipin (tetraoctadecanoyl, n-C18:0) + 0.010648 cardiolipin (14-methyl-hexadecanoyl, anteiso-C17) + 0.010648 cardiolipin (15-methyl-hexadecanoyl, iso-C17) + 0.0030965 Coenzyme A + 0.0030965 Co2+ + 0.025011 core oligosaccharide lipid A + 0.084104 CTP + 0.0030965 Cu2+ + 0.076147 L-cysteine + 0.017528 dATP + 0.014515 dCTP + 0.014515 dGTP + DNA replication + 0.02504 dTDP-L-rhamnose + 0.017528 dTTP + 0.0030965 Flavin adenine dinucleotide oxidized + 0.0030965 Fe2+ + 0.0030965 Fe3+ + 0.21909 L-glutamine + 0.21909 L-glutamate + 0.50987 Glycine + 0.0030965 Reduced glutathione + 0.13541 GTP + 35.5403 Water + 0.079264 L-histidine + 0.2418 L-isoleucine + 0.0030965 potassium + 0.02504 KDO(2)-lipid IV(A) with laurate + 0.37539 L-leucine + 0.28544 L-lysine + 0.1278 L-methionine + 0.0030965 magnesium + 0.0030965 Mn2+ + 0.0030965 Menaquinone 8 + 0.0030965 Nicotinamide adenine dinucleotide + 0.0030965 Nicotinamide adenine dinucleotide phosphate + 0.010648 phosphatidylethanolamine (dioctadecanoyl, n-C18:0) + 0.010648 Phosphatidylethanolamine (14-methyl-hexadecanoyl, anteiso-C17) + 0.010648 Phosphatidylethanolamine (15-methyl-hexadecanoyl, iso-C17) + 0.010648 Phosphatidylglycerol (dioctadecanoyl, n-C18:0) + 0.010648 Phosphatidylglycerol (14-methyl-hexadecanoyl, anteiso-C17) + 0.010648 Phosphatidylglycerol (15-methyl-hexadecanoyl, iso-C17) + 0.15452 L-phenylalanine + 0.0030965 Protoheme + 0.18435 L-proline + Protein biosynthesis + 0.0030965 Putrescine + 0.0030965 Pyridoxal 5-phosphate + 0.0030965 Ubiquinone-8 + 0.0030965 Riboflavin + RNA transcription + 0.17946 L-serine + 0.0030965 Siroheme + 0.0030965 sulfate + 0.0030965 Spermidine + 0.0030965 5,6,7,8-Tetrahydrofolate + 0.0030965 Thiamine diphosphate + 0.21107 L-threonine + 0.047202 L-tryptophan + 0.12068 L-tyrosine + 0.025011 Undecaprenyl diphosphate + 0.090832 UTP + 0.35223 L-valine + 0.0030965 Zinc => 0.025011 Peptidoglycan polymer (n-1 subunits) + 40 ADP + 0.0030965 apoprotein + Produced biomass + 0.0030965 Cobinamide + 0.0030965 5,6-Dimethylbenzimidazole + 40 proton + 39.9969 hydrogenphosphate + 0.4846 Diphosphate  (cytoplasm)